Phospholipid Biosynthesis CL(14:1(9Z)/16:0/16:1(9Z)/24:1(9Z)) (PW760300)

Organism: Escherichia coli
Category: Metabolic

Description
Phospholipids are membrane components in E. coli. The major phospholipids of E. coli are phosphatidylethanolamine, phosphatidylglycerol and cardiolipin. All phospholipids contain sn-glycerol-3-phosphate esterified with fatty acids at the sn-1 and sn-2 positions. The reaction starts from a glycerone phosphate (dihydroxyacetone phosphate) produced in glycolysis. The glycerone phosphate is transformed to a sn-glycerol 3-phosphate (glycerol 3 phosphate) by NADPH driven glycerol-3-phosphate dehydrogenase. Sn-glycerol 3-phosphate is transformed to a 1-acyl-sn-glycerol 3-phosphate(1-oleyl-2-lyso-phosphatidate , 1-palmitoylglycerol 3-phosphate , 1-stearoyl-sn-glycerol 3-phosphate). This can be achieve by a sn-glycerol-3-phosphate 1-0-acyltransferase that interacts either with a long-chain acyl-CoA or with an acyl-[acp]. The 1-acyl-sn-glycerol 3-phosphate is transformed into a 1,2-diacyl-sn-glycerol 3-phosphate through a 1-acylglycerol-3-phosphate O-acyltransferase. This compound is then converted into a CPD-diacylglycerol through a CTP (phosphatidate cytididyltransferase. CPD-diacylglycerol can be transformed either to a L-1-phosphatidylserine or a L-1-phosphatidylglycerol-phosphate through a phosphatidylserine synthase or a phosphatidylglycerophosphate synthase respectively. The L-1-phosphatidylserine transforms into L-1-phosphatidylethanolamine through a phosphatidylserine decarboxylase, o the other hand L-1-phosphatidylglycerol-phosphate gets transformed into a L-1-phosphatidyl-glycerol through a phosphatidylglycerophosphatase. These 2 products combines produce a cardiolipin and a ethanolamine. The L-1 phosphatidyl-glycerol can also interact with cardiolipin synthase resulting in a glycerol and a cardiolipin.

References
PMID 26443744